Phosphatidylethanolamine Biosynthesis PE(15:0/20:5(5Z,8Z,11Z,14Z,16E)-OH(18)) (SMP0127153, PW128772)

Organism: Homo sapiens
Category: Metabolic

Summary
Phosphatidylethanolamines (PE) are a class of phospholipids that incorporate a phosphoric acid headgroup into a diacylglycerol backbone. They are the second most abundant phospholipid in eukaryotic cell membranes, and contrary to phosphatidylcholine, it is concentrated with phosphatidylserine in the cell membrane's inner leaflet. In Homo sapiens, there exist two phosphatidylethanolamine biosynthesis pathways. In the visualization, all enzymes that are dark green in colour are membrane-localized. The first pathway synthesizes phosphatidylethanolamine from ethanolamine via the Kennedy pathway. First, the cytosol-localized enzyme choline/ethanolamine kinase catalyzes the conversion of choline into phosphocholine. Second, choline-phosphate cytidylyltransferase, localized to the endoplasmic reticulum membrane, catalyzes the conversion of phosphocholine to CDP-choline. Last, choline/ethanolaminephosphotransferase catalyzes phosphatidylcholine biosynthesis from CDP-choline. It requires either magnesium or manganese ions as cofactors. Phosphatidylethanolamine is also synthesized from phosphatidylserine at the mitochondrial inner membrane by phosphatidylserine decarboxylase. Phosphatidylserine, itself, is synthesized using a base-exchange reaction with phosphatidylcholine. This reaction is catalyzed by phosphatidylserine synthase which is located in the endoplasmic reticulum membrane.

Reactions among these elements
1. Ethanolamine + Adenosine triphosphate => O-Phosphoethanolamine + Adenosine diphosphate + Hydrogen Ion; catalyst: Choline/ethanolamine kinase (CHKA)
2. Cytidine triphosphate + O-Phosphoethanolamine => Pyrophosphate + CDP-ethanolamine; catalyst: Ethanolamine-phosphate cytidylyltransferase (PCYT2)

Proteins
Choline/ethanolamine kinase (CHKB, Q9Y259); Ethanolamine-phosphate cytidylyltransferase (PCYT2, Q99447); PhosphatidylSerine SYnthase; Choline/EthanolaminePhosphoTransferase

Genes in the diagram
CHKA, PTDSS1, PISD, CEPT1

Metabolites
Adenosine diphosphate; Adenosine triphosphate; Carbon dioxide; CDP-ethanolamine; Choline; Cytidine monophosphate; Cytidine triphosphate; Ethanolamine; Hydrogen Ion; L-Serine; O-Phosphoethanolamine; Phosphatidylcholine; Pyrophosphate

References
PMID 22791820, PMID 10893425, PMID 19915674, PMID 1618328, PMID 16554811, PMID 15489334, PMID 9083101, PMID 14702039